One subsystem of output_orthofinder_from_IAI1 (PaulineGHG/aucomana), a genome-scale metabolic model of an organism or community that the file does not name: 3 reactions and 5 genes.

- L-Arabinose ⇌ L-ribulose in the cytosol. L-arabinose isomerase, encoded by LF82_0105.
- L-ribulose + ATP → H+ + L-ribulose 5-phosphate + ADP in the cytosol. L-ribulokinase, encoded by LF82_0106.
- L-ribulose 5-phosphate ⇌ D-xylulose 5-phosphate in the cytosol. L-ribulose-5-phosphate 4-epimerase, encoded by (LF82_2377) or (LF82_0108) or (LF82_2127).

Genes: LF82_0105, LF82_2377, LF82_0108, LF82_2127, LF82_0106

Subsystem: L-arabinose degradation I